akk_GCF_023516715.1 (Zhangjyfree/fast-mic-manuscript): 2-amino-3-hydroxycyclopent-2-enone biosynthesis
Organism: an organism or community that the file does not name
3 reactions and 1 gene.

1. Succinyl-CoA:glycine C-succinyl-transferase(decarboxylating) (rxn00599_c0), EC 2.3.1.37
   H+ + Glycine + Succinyl-CoA => CO2 + 5-Aminolevulinate + CoA  (cytosol)
   Genes: NZ_JAMGSI010000001_1_89

2. Succinyl-CoA:glycine C-succinyl-transferase(decarboxylating) (rxn00600_c0), EC 2.3.1.37
   Glycine + Succinyl-CoA <=> CoA + 2-Amino-3-oxoadipate  (cytosol)
   Genes: NZ_JAMGSI010000001_1_89

3. Succinyl-CoA:glycine C-succinyl-transferase(decarboxylating) (rxn01627_c0), EC 2.3.1.37
   H+ + 2-Amino-3-oxoadipate => CO2 + 5-Aminolevulinate  (cytosol)
   Genes: NZ_JAMGSI010000001_1_89